AGORA2 Salmonella enterica subsp enterica serovar Agona str 53 F 08: Vitamin B12 metabolism
Organism: Salmonella enterica subsp enterica serovar Agona str 53 F 08
36 reactions and 30 genes.

1. Cobinamide adenyltransferase (CBIAT), EC 2.5.1.17
   ATP + Cobinamide + H+ <-> Adenosyl cobinamide + triphosphate(5-)  (cytosol)
   Genes: SA53_RS17285

2. Adenosyl cobinamide kinase (ADOCBIK), EC 2.7.1.156
   Adenosyl cobinamide + ATP -> Adenosyl cobinamide phosphate + ADP + H+  (cytosol)
   Genes: SA53_RS21550 or (SA53_RS16665 or WP_000951827.1)

3. Adenosyl cobinamide phosphate guanyltransferase (ACBIPGT), EC 2.7.1.156
   Adenosyl cobinamide phosphate + GTP + H+ -> Adenosine-GDP-cobinamide + Diphosphate  (cytosol)
   Genes: 1265676.3.3262_35.peg

4. Adenosylcobalamin 5-phosphate synthase (ADOCBLS), EC 3.1.3.73
   Adenosine-GDP-cobinamide + N1-(alpha-D-ribosyl)-5,6-dimethylbenzimidazole -> Adenosylcobalamin + GMP + H+  (cytosol)
   Genes: 1265676.3.3263_37.peg

5. Adenosyl cobinamide kinase (GTP) (ADOCBIK2), EC 2.7.1.156
   Adenosyl cobinamide + GTP -> Adenosyl cobinamide phosphate + GDP + H+  (cytosol)
   Genes: SA53_RS21550 or (WP_000951827.1 or SA53_RS16665)

6. NADH cobIIalamin oxidoreductase (CBL2D), EC 1.16.1.4
   2 Cob(I)alamin + H+ + NAD+ <-> 2 Cob(II)alamin + NADH  (cytosol)
   Genes: SA53_RS21375

7. precorrin-3B C17-methyltransferase (CPC3MT), EC 2.1.1.131
   S-Adenosyl-L-methionine + cobalt-precorrin 3 -> S-Adenosyl-L-homocysteine + cobalt-precorrin 4  (cytosol)
   Genes: 1265676.3.3252_9.peg or 1265676.3.3253_9.peg

8. S adenosyl L methionine precorrin 1 C methyltransferase (P1CM)
   S-Adenosyl-L-methionine + Precorrin 1 <-> S-Adenosyl-L-homocysteine + dihydrosirohydrochlorin  (cytosol)
   Genes: SA53_RS21840

9. S adenosyl L methionine uroporphyrinogen III C methyltransferase (UPP3MT3)
   S-Adenosyl-L-methionine + Uroporphyrinogen III <-> S-Adenosyl-L-homocysteine + H+ + Precorrin 1  (cytosol)
   Genes: SA53_RS21840

10. precorrin-2 C20-methyltransferase (PC20M), EC 2.1.1.130
   S-Adenosyl-L-methionine + dihydrosirohydrochlorin -> S-Adenosyl-L-homocysteine + H+ + Precorrin 3 A  (cytosol)
   Genes: 1265676.3.3256.peg

11. sirohydrochlorin dehydrogenase (NAD) (SHCHD2), EC 1.3.1.76, 2.1.1.107
   dihydrosirohydrochlorin + NAD+ -> H+ + NADH + sirohydrochlorin  (cytosol)
   Genes: 1265676.3.3336_1.peg or 1265676.3.3336_1.peg

12. sirohydrochlorin cobaltochelatase, irreversible (SHCHCC2), EC 4.99.1.3
   Co2+ + sirohydrochlorin -> cobalt-precorrin 2 + H+  (cytosol)
   Genes: 1265676.3.3255_3.peg

13. sirohydrochlorin ferrochelatase (SHCHF), EC 2.1.1.107, 1.3.1.76, 4.99.1.4
   Fe2+ + sirohydrochlorin -> 3 H+ + Siroheme  (cytosol)
   Genes: SA53_RS21840 or SA53_RS21515

14. precorrin-4 C11-methyltransferase (CPC4MT), EC 2.1.1.133
   S-Adenosyl-L-methionine + cobalt-precorrin 4 -> S-Adenosyl-L-homocysteine + cobalt-precorrin 5 + H+  (cytosol)

15. precorrin-5 C1-methyltransferase (CPC5MT), EC 2.1.1.-
   S-Adenosyl-L-methionine + cobalt-precorrin 5 + H2O -> Acetaldehyde + S-Adenosyl-L-homocysteine + cobalt-precorrin 6 + H+  (cytosol)

16. precorrin-6A reductase (CPC6R), EC 1.3.1.54
   cobalt-precorrin 6 + H+ + NADPH -> cobalt-dihydro-precorrin 6 + NADP+  (cytosol)
   Genes: 1265676.3.3254_15.peg

17. precorrin-6Y C5,15-methyltransferase (decarboxylating) (CPC6MT), EC 2.1.1.132
   2 S-Adenosyl-L-methionine + cobalt-dihydro-precorrin 6 -> 2 S-Adenosyl-L-homocysteine + CO2 + cobalt-precorrin 8 + H+  (cytosol)
   Genes: 1265676.3.3249.peg

18. precorrin-8X methylmutase (CPC8MM), EC 5.4.1.2
   cobalt-precorrin 8 <-> Cobyrinate  (cytosol)
   Genes: 1265676.3.3247_24.peg

19. Cob(II)yrinate a,c-diamide synthase (glutamine-hydrolysing) (CYRDAS), EC 6.3.1.-
   2 ATP + Cobyrinate + 2 L-glutamine + H2O -> 2 ADP + Cob(II)yrinate a,c diamide + 2 L-glutamate + H+ + Diphosphate  (cytosol)
   Genes: 1265676.3.3245_27.peg

20. cob(II)yrinic acid a,c-diamide reductase (CYRDAR), EC 1.16.8.1
   2 Cob(II)yrinate a,c diamide + NADH -> 2 Cob(I)yrinate a,c diamide + H+ + NAD+  (cytosol)

21. cob(I)yrinic acid a,c-diamide adenosyltransferase (CYRDAAT), EC 2.5.1.17
   ATP + Cob(I)yrinate a,c diamide + H+ -> Adenosyl cobyrinate diamide + triphosphate(5-)  (cytosol)
   Genes: 1265676.3.2315_31.peg or 1265676.3.3230_31.peg

22. adenosylcobyric acid synthase (glutamine-hydrolysing) (ADCYRS), EC 6.3.5.10
   Adenosyl cobyrinate diamide + 4 ATP + 4 L-glutamine + 4 H2O -> adenosyl-cobyric acid + 4 ADP + 4 L-glutamate + 4 H+ + 4 phosphate  (cytosol)
   Genes: 1265676.3.3261.peg

23. adenosylcobinamide-phosphate synthase (ADCPS1), EC 6.3.1.10
   adenosyl-cobyric acid + 1-Aminopropan-2-ol + ATP -> Adenosyl cobinamide + ADP + H+ + phosphate  (cytosol)
   Genes: 1265676.3.2947.peg

24. adenosylcobinamide-phosphate synthase (ADCPS2), EC 6.3.1.10
   adenosyl-cobyric acid + D-1-Aminopropan-2-ol O-phosphate + ATP -> Adenosyl cobinamide phosphate + ADP + H+ + phosphate  (cytosol)
   Genes: 1265676.3.3246.peg

25. Precorrin-5 C1-methyltransferase, step 2 (CPC5MT2)
   S-Adenosyl-L-methionine + Cobalt-precorrin-5b -> S-Adenosyl-L-homocysteine + cobalt-precorrin 6  (cytosol)
   Genes: 1265676.3.3248_13.peg

26. Oxygen Independent coproporphyrinogen-III oxidase (CPPPGO2), EC 1.3.99.22
   2 S-Adenosyl-L-methionine + Coproporphyrinogen III -> 2 CO2 + 2 5-Deoxyadenosine + 2 L-methionine + Protoporphyrinogen IX  (cytosol)
   Genes: SA53_RS21890

27. protoporphyrinogen oxidase (anaerobic) (PPPGO3), EC 1.3.3.4
   3 Fumarate + Protoporphyrinogen IX -> Protoporphyrin + 3 Succinate  (cytosol)
   Genes: SA53_RS23800

28. L threonine kinase (LTHRK), EC 2.7.1.177
   ATP + L-threonine -> ADP + H+ + L-Threonine O-3-phosphate  (cytosol)

29. threonine-phosphate decarboxylase (THRPD), EC 4.1.1.81
   H+ + L-Threonine O-3-phosphate -> D-1-Aminopropan-2-ol O-phosphate + CO2  (cytosol)
   Genes: 1265676.3.482.peg

30. precorrin-3B C17-methyltransferase (PC17M), EC 2.1.1.131
   S-Adenosyl-L-methionine + Precorrin 3B -> S-Adenosyl-L-homocysteine + 3 H+ + Precorrin 4  (cytosol)
   Genes: 1265676.3.3252_9.peg or 1265676.3.3253_9.peg

31. precorrin-4 C11-methyltransferase (PC11M), EC 2.1.1.133
   S-Adenosyl-L-methionine + Precorrin 4 -> S-Adenosyl-L-homocysteine + H+ + Precorrin 5  (cytosol)
   Genes: 1265676.3.3251.peg

32. precorrin-6A reductase (PC6AR), EC 1.3.1.54
   H+ + NADPH + Precorrin 6A -> NADP+ + Precorrin 6B  (cytosol)
   Genes: 1265676.3.3254_15.peg

33. precorrin-6Y C5,15-methyltransferase (decarboxylating) (PC6YM), EC 2.1.1.132
   2 S-Adenosyl-L-methionine + Precorrin 6B -> 2 S-Adenosyl-L-homocysteine + CO2 + 2 H+ + Precorrin 8  (cytosol)
   Genes: 1265676.3.3250_17.peg

34. precorrin-8X methylmutase (PC8XM), EC 5.4.1.2
   H+ + Precorrin 8 -> Hydrogenobyrinate  (cytosol)
   Genes: 1265676.3.3247_24.peg

35. Hydrogenobyrinate  <=> Hydrogenobyrinate a,c diamide (R05224), EC 6.3.5.9, 6.3.5.11
   2 ATP + 2 L-glutamine + H2O + Hydrogenobyrinate -> 2 ADP + 2 L-glutamate + H+ + Hydrogenobyrinate a,c diamide + Diphosphate  (cytosol)
   Genes: 1265676.3.3245_27.peg

36. alpha-ribazole 5-phosphate phosphatase (RZ5PP), EC 3.1.3.-
   N1-(5-Phospho-alpha-D-ribosyl)-5,6-dimethylbenzimidazole + H2O -> phosphate + N1-(alpha-D-ribosyl)-5,6-dimethylbenzimidazole  (cytosol)
   Genes: SA53_RS09070

Genes: 1265676.3.3262_35.peg, 1265676.3.2947.peg, 1265676.3.3246.peg, 1265676.3.3261.peg, SA53_RS21550, SA53_RS16665, WP_000951827.1, 1265676.3.3263_37.peg, SA53_RS17285, SA53_RS21375, 1265676.3.3252_9.peg, 1265676.3.3253_9.peg, 1265676.3.3248_13.peg, 1265676.3.3249.peg, 1265676.3.3254_15.peg, 1265676.3.3247_24.peg, SA53_RS21890, 1265676.3.2315_31.peg, 1265676.3.3230_31.peg, 1265676.3.3245_27.peg, SA53_RS21840, 1265676.3.3251.peg, 1265676.3.3256.peg, 1265676.3.3250_17.peg, SA53_RS23800, SA53_RS09070, 1265676.3.3255_3.peg, 1265676.3.3336_1.peg, SA53_RS21515, 1265676.3.482.peg